Fructose and mannose metabolism in Rhodopseudomonas palustris (strain DX-1)
Subsystem of Path2Models BMID000000141678, a genome-scale metabolic model of Rhodopseudomonas palustris (strain DX-1). It holds 13 reactions and 22 genes.
The model assigns no subsystems; reactions are grouped by the KEGG pathway of their KEGG reaction, so a group may be only a fragment of its pathway. Arrows are two-way because the pipeline did not curate directions.

reaction | equation | compartment | EC | gene rule | PMID
MNXR2184_i: D-fructose-1,6-bisphosphate D-glyceraldehyde-3-phosphate-lyase (glycerone-phosphate-forming) | D-fructofuranose 1,6-bisphosphate(4-) <-> D-glyceraldehyde 3-phosphate + glycerone phosphate | intracellular | 4.1.2.13 | Rpdx1_1105 or Rpdx1_4820 or MetaCyc_GHQR_1118_MONOMER or MetaCyc_GHQR_4879_MONOMER | -
MNXR5115_i: D-glyceraldehyde-3-phosphate aldose-ketose-isomerase | glycerone phosphate <-> D-glyceraldehyde 3-phosphate | intracellular | 5.3.1.1 | Rpdx1_2616 or MetaCyc_GHQR_2650_MONOMER | -
MNXR2185_i: D-Fructose 1-phosphate D-glyceraldehyde-3-phosphate-lyase | D-glyceraldehyde + glycerone phosphate <-> D-fructofuranose 1-phosphate(2-) | intracellular | 4.1.2.13 | Rpdx1_1105 or Rpdx1_4820 or MetaCyc_GHQR_1118_MONOMER or MetaCyc_GHQR_4879_MONOMER | -
MNXR39694_i: ATP:D-fructose-6-phosphate 1-phosphotransferase | H(+) + D-fructofuranose 1,6-bisphosphate(4-) + ADP <-> ATP + beta-D-fructofuranose 6-phosphate(2-) | intracellular | 2.7.1.11 | Rpdx1_0216 or Rpdx1_3011 or Rpdx1_4823 or MetaCyc_GHQR_220_MONOMER | -
MNXR39683_i: D-Fructose-1,6-bisphosphate 1-phosphohydrolase | H2O + D-fructofuranose 1,6-bisphosphate(4-) <-> beta-D-fructofuranose 6-phosphate(2-) + phosphate | intracellular | 3.1.3.11 | Rpdx1_3011 or Rpdx1_4823 or Rpdx1_0216 or MetaCyc_GHQR_4882_MONOMER or MetaCyc_GHQR_3052_MONOMER | -
MNXR39690_i: diphosphate:D-fructose-6-phosphate 1-phosphotransferase | H(+) + D-fructofuranose 1,6-bisphosphate(4-) + phosphate <-> diphosphate(3-) + beta-D-fructofuranose 6-phosphate(2-) | intracellular | 2.7.1.90 | Rpdx1_0216 or Rpdx1_3011 or Rpdx1_4823 | -
MNXR35641_i: D-mannose-6-phosphate aldose-ketose-isomerase | beta-D-fructofuranose 6-phosphate(2-) <-> D-mannopyranose 6-phosphate(2-) | intracellular | 5.3.1.8 | MetaCyc_GHQR_2088_MONOMER | -
MNXR15097_i: Protein-N(pai)-phosphohistidine:sugar N(pai)-phosphotransferase | 2 H(+) + D-mannopyranose 6-phosphate(2-) + Protein histidine <-> D-mannopyranose + Protein N(pi)-phospho-L-histidine | intracellular | 2.7.1.69 | Rpdx1_0271 | -
MNXR2949_i: ATP:D-mannose 6-phosphotransferase | H(+) + D-mannopyranose 6-phosphate(2-) + ADP <-> D-mannopyranose + ATP | intracellular | 2.7.1.1, 2.7.1.7 | Rpdx1_0271 | -
MNXR4351_i: D-mannose 6-phosphate 1,6-phosphomutase | alpha-D-mannose 1-phosphate(2-) <-> D-mannopyranose 6-phosphate(2-) | intracellular | 5.4.2.8 | Rpdx1_2063 or Rpdx1_4328 or MetaCyc_GHQR_2089_MONOMER or MetaCyc_GHQR_4377_MONOMER | -
MNXR3412_i: GTP:alpha-D-mannose-1-phosphate guanylyltransferase | H(+) + GTP + alpha-D-mannose 1-phosphate(2-) <-> diphosphate(3-) + GDP-alpha-D-mannose | intracellular | 2.7.7.13 | Rpdx1_4327 or MetaCyc_GHQR_2088_MONOMER or MetaCyc_GHQR_4376_MONOMER | -
MNXR2783_i: GDP-mannose 4,6-hydro-lyase (GDP-4-dehydro-6-deoxy-D-mannose-forming) | H2O + GDP-4-dehydro-6-deoxy-alpha-D-mannose(2-) <-> GDP-alpha-D-mannose | intracellular | 4.2.1.47 | Rpdx1_4325 or MetaCyc_GHQR_4374_MONOMER | -
MNXR55693_i: GDP:D-mannose-1-phosphate guanylyltransferase | H(+) + GDP-alpha-D-mannose + phosphate <-> H(+) + GDP(2-) + alpha-D-mannose 1-phosphate(2-) | intracellular | 2.7.7.22 | Rpdx1_4327 | -